Organism: Bos taurus
Category: Metabolic

Description:
A triglyceride (TG, triacylglycerol, TAG, or triacylglyceride) is an ester derived from glycerol and three fatty acids. Triglycerides are the main constituents of body fat in humans and other animals, as well as vegetable fat. They are also present in the blood to enable the bidirectional transference of adipose fat and blood glucose from the liver, and are a major component of human skin oils (Wikipedia). De novo biosynthesis of triglycerides is also known as the phosphatidic acid pathway, and it is mainly associated with the liver and adipose tissue. All membrane-localized enzymes are coloured dark green in the image. First, dihydroxyacetone phosphate (or glycerone phosphate) from glycolysis is used by the cytosolic enzyme glycerol-3-phosphate dehydrogenase [NAD(+)] to synthesize sn-glycerol 3-phosphate. Second, the mitochondrial outer membrane enzyme glycerol-3-phosphate acyltransferase esterifies an acyl-group to the sn-1 position of sn-glycerol 3-phosphate to form 1-acyl-sn-glycerol 3-phosphate (lysophosphatidic acid or LPA). The next three steps are localized to the endoplasmic reticulum membrane. The enzyme 1-acyl-sn-glycerol-3-phosphate acyltransferase converts LPA into phosphatidic acid (1,2-diacyl-sn-glycerol 3-phosphate) by esterifying an acyl-group to the sn-2 position of the glycerol backbone. Next, magnesium-dependent phosphatidate phosphatase catalyzes the conversion of phosphatidic acid into diacylglycerol. Last, the enzyme diacylglycerol O-acyltransferase synthesizes triacylglycerol from diacylglycerol and a fatty acyl-CoA.

Reactions and transport:
1. NADH + Dihydroxyacetone phosphate + Hydrogen Ion => NAD + Glycerol 3-phosphate; catalyst: Glycerol-3-phosphate dehydrogenase [NAD(+)], cytoplasmic (GPD1)
2. Nonadecanoyl-CoA + Glycerol 3-phosphate => Coenzyme A + LPA(19:0/0:0); catalyst: Dihydroxyacetone phosphate acyltransferase (GNPAT)
3. Transport: LPA(19:0/0:0) [Mitochondrial Outer Membrane] => LPA(19:0/0:0) [Endoplasmic Reticulum Membrane]
4. Eicosanoyl-CoA + LPA(19:0/0:0) => Coenzyme A + PA(19:0/20:0); catalyst: 1-acyl-sn-glycerol-3-phosphate acyltransferase alpha (AGPAT1)
5. PA(19:0/20:0) + Water => DG(19:0/20:0/0:0) + Phosphate; catalyst: Lipin 1 (LPIN1)
6. DG(19:0/20:0/0:0) + Docosanoyl-CoA => Coenzyme A + TG(19:0/20:0/22:0); catalyst: Diacylglycerol O-acyltransferase 1 (DGAT1)

Linked pathways:
Glycolysis via Dihydroxyacetone phosphate

Proteins:
Glycerol-3-phosphate dehydrogenase [NAD(+)], cytoplasmic (GPD1, Q5EA88); Dihydroxyacetone phosphate acyltransferase (GNPAT, A4IF87); Lipin 1 (LPIN1, E1BPE8); Diacylglycerol O-acyltransferase 1 (DGAT1, Q8MK44); 1-acyl-sn-glycerol-3-phosphate acyltransferase alpha (AGPAT1, Q95JH2)

Metabolites:
Coenzyme A; DG(19:0/20:0/0:0); Dihydroxyacetone phosphate; Docosanoyl-CoA; Eicosanoyl-CoA; Glycerol 3-phosphate; Hydrogen Ion; LPA(19:0/0:0); NAD; NADH; Nonadecanoyl-CoA; PA(19:0/20:0); Phosphate; TG(19:0/20:0/22:0); Water

Pathway: De Novo Triacylglycerol Biosynthesis TG(19:0/20:0/22:0) (SMP0108311, PW109353)